Path2Models BMID000000140422: Styrene degradation
Organism: Frateuria aurantia (strain ATCC 33424 / DSM 6220 / NBRC 3245 / NCIMB 13370)
1 reaction and 1 gene.
The model assigns no subsystems; reactions are grouped by the KEGG pathway of their KEGG reaction, so a group may be only a fragment of its pathway. Arrows are two-way because the pipeline did not curate directions.

1. phenylacetonitrile aminohydrolase (MNXR17615_i), EC 3.5.5.1
   2 H2O + phenylacetonitrile <=> NH4(+) + phenylacetate  (intracellular)
   Genes: Fraau_0752
   KEGG R07855